One subsystem of 148942.549 (emmamglass/PATHGENN), a genome-scale metabolic model of Streptococcus equi subsp. equi: 10 reactions and 10 genes.
The model file names no subsystems; reactions are grouped by the subsystem or pathway that their identifiers have in BiGG, VMH, KEGG or MetaCyc, so a group may be only a fragment of its pathway.
Identifiers like sez:Sez_0935 are KEGG genes, often of other species, which seem to stand in for this genome's matching genes.

1. 5'-deoxy-5-fluorocytidine aminohydrolase, EC 3.5.4.5
   5'-Deoxy-5-fluorocytidine + H2O + H+ <-> Doxifluridine + NH3  (cytosol)
   Genes: sez:Sez_0935 or sagp:V193_04415

2. 6-Methylthiopurine 5'-Monophosphate Ribonucleotide:Diphosphate Phospho-D-Ribosyltransferase, EC 2.4.2.8
   6-Methylmercaptopurine + PRPP <-> 6-Methylthioinosine-5'-monophosphate + PPi + H+  (cytosol)
   Genes: sez:Sez_0013

3. 6-Thioinosine 5'-Monophosphate:Diphosphate Phospho-D-Ribosyltransferase, EC 2.4.2.8
   Mercaptopurine + PRPP <-> 6-Thioinosine 5'-monophosphate + PPi + H+  (cytosol)
   Genes: sez:Sez_0013

4. 6-thioinosine 5'-monophosphate:NAD+ oxidoreductase, EC 1.1.1.205
   6-Thioinosine 5'-monophosphate + H2O + NAD <-> 6-Thioxanthine 5'-monophosphate + NADH + H+  (cytosol)
   Genes: seu:SEQ_2230

5. 6-Thioxanthine 5'-Monophosphate:L-Glutamine Amido-Ligase (Amp-Forming), EC 6.3.5.2
   H2O + ATP + L-Glutamine + 6-Thioxanthine 5'-monophosphate <-> 6-Thioguanosine monophosphate + PPi + AMP + L-Glutamate + 3 H+  (cytosol)
   Genes: sequ:Q426_04045

6. 6-Thioguanosine Monophosphate:Diphosphate Phospho-D-Ribosyltransferase, EC 2.4.2.8
   Thioguanine + PRPP <-> PPi + H+ + 6-Thioguanosine monophosphate  (cytosol)
   Genes: sez:Sez_0013

7. SN38 glucuronide glucuronosohydrolase, EC 3.2.1.31
   SN-38G + H2O <-> SN-38 + beta-D-Glucuronic acid  (cytosol)
   Genes: sez:Sez_0686

8. 5-fluorouridine:phosphate alpha-D-ribosyltransferase, EC 2.4.2.3
   5-FU + Ribose 1-phosphate -> 5-Fluorouridine + Phosphate  (cytosol)
   Genes: spoa:EQM13_03920

9. ATP:5-fluorouridine 5'-phosphotransferase, EC 2.7.1.48
   ATP + 5-Fluorouridine <-> 5-Fluorouridine monophosphate + ADP + H+  (cytosol)
   Genes: sez:Sez_0672 or sez:Sez_1253

10. ATP:5-fluorodeoxyuridine 5'-phosphotransferase, EC 2.7.1.21
   Floxuridine + ATP <-> 5-Fluorodeoxyuridine monophosphate + ADP + H+  (cytosol)
   Genes: sez:Sez_1031

Genes: seu:SEQ_2230, sez:Sez_0935, sagp:V193_04415, sequ:Q426_04045, sez:Sez_0013, sez:Sez_0686, spoa:EQM13_03920, sez:Sez_1031, sez:Sez_0672, sez:Sez_1253

Subsystem: Drug metabolism - other enzymes